Lysine degradation in Mobilibacterium timonense (metagenomic species pangenome msp_1035)
Subsystem of Gut microbiome atlas model msp_1035, a genome-scale metabolic model of Mobilibacterium timonense (metagenomic species pangenome msp_1035). It holds 3 reactions.
The model file names no subsystems; reactions are grouped by the subsystem or pathway that their identifiers have in BiGG, VMH, KEGG or MetaCyc, so a group may be only a fragment of its pathway.

1. L-Lysine carboxy-lyase, EC 4.1.1.18
   L-Lysine + H+ => CO2 + Cadaverine  (cytosol)

2. 4-Trimethylammoniobutanal:NAD+ 1-oxidoreductase, EC 1.2.1.3, 1.2.1.47
   H2O + NAD + 4-Trimethylammoniobutanal => NADH + 2 H+ + gamma-butyrobetaine  (cytosol)

3. 5,10-Methylenetetrahydrofolate:glycine hydroxymethyltransferase, EC 2.1.2.1, 4.1.2.-
   Glycine + 4-Trimethylammoniobutanal <=> 3-Hydroxy-N6,N6,N6-trimethyl-L-lysine  (cytosol)